mono-trans, poly-cis decaprenyl phosphate biosynthesis in an organism or community that the file does not name
Subsystem of L_lactis_310 (DriesClose/Validation-PaRMMoSaHN), a genome-scale metabolic model of an organism or community that the file does not name. It holds 5 reactions and 3 genes.

1. Isopentenyl-diphosphate delta3-delta2-isomerase (rxn00830_c0), EC 5.3.3.2
   Isopentenyldiphosphate <=> DMAPP  (cytosol)
   Genes: MAHDIM_02665

2. Dimethylallyl-diphosphate:isopentenyl-diphosphate (rxn01213_c0), EC 2.5.1.1
   Isopentenyldiphosphate + DMAPP <=> PPi + H+ + Geranyldiphosphate  (cytosol)
   Genes: MAHDIM_05035

3. Z-farnesyl diphosphate synthase (rxn14126_c0), EC 2.5.1.68
   H+ + Isopentenyldiphosphate + Geranyldiphosphate => PPi + (2Z,6E)-Farnesyl diphosphate  (cytosol)

4. (2Z,6E)-farnesyl-diphosphate:isopentenyl-diphosphate farnesylcistransferase (adding 7 isopentenyl units) (rxn16106_c0), EC 2.5.1.86
   7 Isopentenyldiphosphate + (2Z,6E)-Farnesyl diphosphate => 7 PPi + 9 H+ + (2Z,6Z,10Z,14Z,18Z,22Z,26Z,30Z,34E)-Decaprenyl diphosphate  (cytosol)
   Genes: MAHDIM_12140

5. Isopentenyl phosphate isomerase (rxn13773_c0), EC 5.3.3.2
   Isopentenyl phosphate <=> DMAP  (cytosol)
   Genes: MAHDIM_02665